One subsystem of blankName (saracardoso/Metabolic_Models), a genome-scale metabolic model of Homo sapiens: 572 reactions and 55 genes (part 3 of 4).

- 4-OH-midazolam-glucuronide [endoplasmic reticulum] → 4-OH-midazolam-glucuronide [cytosol]. 4HMDGLUCitr, no gene assigned. Closed in the default model.
- H+ + NADPH + O2 + Midazolam → H2O + NADP+ + 4-OH-midazolam in the endoplasmic reticulum. oxidation of midazolam to 4-OH-midazolam in hepatocytes (EC 1.14.13.-, 1.14.14.1), encoded by CYP3A5 or CYP3A4. PMID 8689807, 3196361, 8185679, 18256203, 17635335. Closed in the default model.
- 4-OH-midazolam [endoplasmic reticulum] → 4-OH-midazolam [cytosol]. 4OHMDZitr, no gene assigned. Closed in the default model.
- 4-OH-midazolam [cytosol] → 4-OH-midazolam [extracellular]. efflux of 4-OH-midazolam into hepatic vein, no gene assigned. PMID 18256203, 7199324. Closed in the default model.
- H+ + NADPH + O2 + triol metabolite of pravastatin → 2 H2O + NADP+ + 3-keto-5,6,-dihydroxy-pravastatin in the endoplasmic reticulum. oxidation of triol metabolite to 3-keto-5,6,-dihydroxy-pravastatin in hepatocytes (EC 1.14.13.-), encoded by CYP3A4. PMID 9929499, 1680649, 9804052, 11192474. Closed in the default model.
- 3-keto-5,6,-dihydroxy-pravastatin [endoplasmic reticulum] → 3-keto-5,6,-dihydroxy-pravastatin [cytosol]. 56DHPVSitr, no gene assigned. Closed in the default model.
- ATP [cytosol] + H2O [cytosol] + 3-keto-5,6,-dihydroxy-pravastatin [cytosol] → ADP [cytosol] + H+ [cytosol] + Pi [cytosol] + 3-keto-5,6,-dihydroxy-pravastatin [extracellular]. efflux of 3-keto-5,6,-dihydroxy-pravastatin into bile, encoded by ABCC2 or ABCB11 or ABCG2. PMID 16714062, 17177112. Closed in the default model.
- 3-keto-5,6,-dihydroxy-pravastatin [cytosol] → 3-keto-5,6,-dihydroxy-pravastatin [extracellular]. exit of 3-keto-5,6,-dihydroxy-pravastatin into hepatic vein, no gene assigned. PMID 1680649, 11192473, 9804052, 16714062, 18563955. Closed in the default model.
- UDP-glucuronate + 5-hydroxy-fluvastatin → H+ + UDP + 5-hydroxy-fluvastatin-glucuronide in the endoplasmic reticulum. glucuronidation of 5-hydroxy-fluvastatin, no gene assigned. PMID 8104114. Closed in the default model.
- H+ + NADPH + O2 + fluvastatin → H2O + NADP+ + 5-hydroxy-fluvastatin in the endoplasmic reticulum. oxidation of fluvastatin to 5-hydroxy-fluvastatin in hepatocytes (EC 1.14.13.-, 1.14.14.1), encoded by CYP2D6 or CYP2C9 or CYP2C8 or CYP3A4. PMID 10064574, 11368292, 8104114, 9804052. Closed in the default model.
- UDP-glucuronate + 5-hydroxy-fluvastatin → H+ + UDP + 6-hydroxy-fluvastatin-glucuronide in the endoplasmic reticulum. glucuronidation of 6-hydroxy-fluvastatin, no gene assigned. PMID 8104114. Closed in the default model.
- 5-hydroxy-fluvastatin [endoplasmic reticulum] → 5-hydroxy-fluvastatin [cytosol]. 5OHFVSitr, no gene assigned. Closed in the default model.
- ATP [cytosol] + H2O [cytosol] + 5-hydroxy-fluvastatin [cytosol] → ADP [cytosol] + H+ [cytosol] + Pi [cytosol] + 5-hydroxy-fluvastatin [extracellular]. efflux of 5-hydroxy-fluvastatin into bile for excretion into faeces, no gene assigned. Closed in the default model.
- ATP [cytosol] + H2O [cytosol] + 6-alpha-OH-gliclazide [cytosol] → ADP [cytosol] + H+ [cytosol] + Pi [cytosol] + 6-alpha-OH-gliclazide [extracellular]. excretion of 6-alpha-OH-gliclazide into bile, no gene assigned. PMID 1794262. Closed in the default model.
- H+ + NADPH + O2 + Gliclazide → H2O + NADP+ + 6-alpha-OH-gliclazide in the endoplasmic reticulum. oxidation of gliclazide to 6-alpha-OH-gliclazide in hepatocytes, no gene assigned. PMID 18204476, 1794262, 17517049, 8825191, 3984386. Closed in the default model.
- 6-alpha-OH-gliclazide [endoplasmic reticulum] → 6-alpha-OH-gliclazide [cytosol]. 6AHGLZitr, no gene assigned. Closed in the default model.
- 6-alpha-OH-gliclazide [cytosol] → 6-alpha-OH-gliclazide [extracellular]. excretion of 6-alpha-OH-gliclazide into hepatic vein, no gene assigned. PMID 8825191. Closed in the default model.
- ATP [cytosol] + H2O [cytosol] + 6-beta-OH-gliclazide [cytosol] → ADP [cytosol] + H+ [cytosol] + Pi [cytosol] + 6-beta-OH-gliclazide [extracellular]. excretion of 6-beta-OH-gliclazide into bile, no gene assigned. PMID 1794262. Closed in the default model.
- ATP [cytosol] + H2O [cytosol] + 6-beta-OH-gliclazide-glucuronide [cytosol] → ADP [cytosol] + H+ [cytosol] + Pi [cytosol] + 6-beta-OH-gliclazide-glucuronide [extracellular]. excretion of 6-beta-OH-gliclazide-glucuronide into bile, no gene assigned. PMID 1794262. Closed in the default model.
- UDP-glucuronate + 6-beta-OH-gliclazide → H+ + UDP + 6-beta-OH-gliclazide-glucuronide in the endoplasmic reticulum. glucuronidation of 6-beta-OH-gliclazide-glucuronide in hepatocytes, no gene assigned. PMID 3984386. Closed in the default model.
- 6-beta-OH-gliclazide-glucuronide [endoplasmic reticulum] → 6-beta-OH-gliclazide-glucuronide [cytosol]. 6BHGLZGLCitr, no gene assigned. Closed in the default model.
- 6-beta-OH-gliclazide-glucuronide [cytosol] → 6-beta-OH-gliclazide-glucuronide [extracellular]. excretion of 6-beta-OH-gliclazide-glucuronide into hepatic vein, no gene assigned. PMID 8825191. Closed in the default model.
- H+ + NADPH + O2 + Gliclazide → H2O + NADP+ + 6-beta-OH-gliclazide in the endoplasmic reticulum. oxidation of gliclazide to 6-beta-OH-gliclazide in hepatocytes (EC 1.14.13.-, 1.14.14.1), encoded by CYP2D6 or CYP2C9 or CYP2C8 or CYP2C19. PMID 18204476, 1794262, 17517049, 8825191, 3984386. Closed in the default model.
- 6-beta-OH-gliclazide [endoplasmic reticulum] → 6-beta-OH-gliclazide [cytosol]. 6BHGLZitr, no gene assigned. Closed in the default model.
- 6-beta-OH-gliclazide [cytosol] → 6-beta-OH-gliclazide [extracellular]. excretion of 6-beta-OH-gliclazide into hepatic vein, no gene assigned. PMID 8825191. Closed in the default model.
- NADPH + 2 O2 + 6'-exomethylene-simvastatin-lactone form → H2O2 + NADP+ + 6'-beta-carboxy-simvastatin-lactone form in the endoplasmic reticulum. oxidation of 6-exomethylene simvastatin to 6-beta-hydroxy carboxy simvastatin lactone form (EC 1.14.13.-, 1.14.14.1), encoded by CYP2D6 or CYP3A5 or CYP2C8 or CYP3A4. PMID 9321523, 9804052, 1976071, 1971563, 15998357, 9217719, 16388406. Closed in the default model.
- ATP [cytosol] + H2O [cytosol] + 6-epipravastatin [cytosol] → ADP [cytosol] + H+ [cytosol] + Pi [cytosol] + 6-epipravastatin [extracellular]. efflux of 6-epipravastatin into bile, encoded by ABCC2 or ABCB11 or ABCG2. PMID 16714062, 17177112. Closed in the default model.
- HCO3- [cytosol] + 6-epipravastatin [extracellular] → HCO3- [extracellular] + 6-epipravastatin [cytosol]. uptake of 6-epi-pravastatin by hepatocytes, encoded by SLCO1B1 or SLCO2B1. PMID 17177112. Closed in the default model.
- 6-epipravastatin [cytosol] → 6-epipravastatin [extracellular]. 6-epi-pravastatin exit into portal blood, no gene assigned. PMID 11192473. Closed in the default model.
- pravastatin → 6-epipravastatin in the cytosol. isomerization of pravastatin to 6-epi-pravastatin in hepatocytes, no gene assigned. PMID 9929499, 1680649, 11192473, 9804052. Closed in the default model.
- H+ + H2O + NADPH + O2 + 6'-exomethylene-simvastatin-lactone form → H2O2 + NADP+ + 6'-beta-hydroxy-methyl-simvastatin-lactone form in the endoplasmic reticulum. oxidation of 6-exomethylene simvastatin to 6-beta-hydroxy methyl simvastatin (EC 1.14.13.-, 1.14.14.1), encoded by CYP2D6 or CYP3A5 or CYP2C8 or CYP3A4. PMID 9321523, 9804052, 1976071, 1971563, 15998357, 9217719, 16388406. Closed in the default model.
- H2O + 6'-beta-hydroxy simvastatin lactone → H+ + 6'-beta-hydroxy simvastatin acid in the cytosol. conversion of 6-beta-hydroxy simvastatin lactone to acid form (EC 3.1.1.2), encoded by PON3. PMID 1976071, 9321523. Closed in the default model.
- ATP [cytosol] + H2O [cytosol] + 6'-beta-hydroxy simvastatin acid [cytosol] → ADP [cytosol] + H+ [cytosol] + Pi [cytosol] + 6'-beta-hydroxy simvastatin acid [extracellular]. efflux of 6-beta-hydroxy simvastatin acid into bile, no gene assigned. Closed in the default model.
- H+ + NADPH + O2 + simvastatin lactone form → H2O + NADP+ + 6'-beta-hydroxy simvastatin lactone in the endoplasmic reticulum. oxidation of simvastatin to 6-beta-hydroxy simvastatin (EC 1.14.13.-, 1.14.14.1), encoded by CYP2D6 or CYP3A5 or CYP2C8 or CYP3A4. PMID 9321523, 9804052, 1976071, 1971563, 15998357, 9217719, 16388406. Closed in the default model.
- 6'-beta-hydroxy simvastatin lactone [endoplasmic reticulum] → 6'-beta-hydroxy simvastatin lactone [cytosol]. 6HSMVitr, no gene assigned. Closed in the default model.
- H+ + NADPH + O2 + simvastatin lactone form → 2 H2O + NADP+ + 6'-exomethylene-simvastatin-lactone form in the endoplasmic reticulum. oxidation of simvastatin to 6-exomethylene lactone form (EC 1.14.13.-, 1.14.14.1), encoded by CYP2D6 or CYP3A5 or CYP2C8 or CYP3A4. PMID 9321523, 9804052, 1976071, 1971563, 15998357, 9217719, 16388406. Closed in the default model.
- H+ + NADPH + O2 + fluvastatin → H2O + NADP+ + 6-hydroxy-fluvastatin in the endoplasmic reticulum. oxidation of fluvastatin to 6-hydroxy-fluvastatin in hepatocytes (EC 1.14.13.-), encoded by CYP2C9. PMID 10064574, 11368292, 8104114, 9804052. Closed in the default model.
- ATP [cytosol] + H2O [cytosol] + 7-alpha-OH-gliclazide [cytosol] → ADP [cytosol] + H+ [cytosol] + Pi [cytosol] + 7-alpha-OH-gliclazide [extracellular]. excretion of 7-alpha-OH-gliclazide into bile, no gene assigned. PMID 1794262. Closed in the default model.
- H+ + NADPH + O2 + Gliclazide → H2O + NADP+ + 7-alpha-OH-gliclazide in the endoplasmic reticulum. oxidation of gliclazide to 7-alpha-OH-gliclazide in hepatocytes, no gene assigned. PMID 18204476, 1794262, 17517049, 8825191, 3984386. Closed in the default model.
- 7-alpha-OH-gliclazide [endoplasmic reticulum] → 7-alpha-OH-gliclazide [cytosol]. 7AHGLZitr, no gene assigned. Closed in the default model.
- 7-alpha-OH-gliclazide [cytosol] → 7-alpha-OH-gliclazide [extracellular]. excretion of 7-alpha-OH-gliclazide into hepatic vein, no gene assigned. PMID 8825191. Closed in the default model.
- ATP [cytosol] + H2O [cytosol] + 7-beta-OH-gliclazide [cytosol] → ADP [cytosol] + H+ [cytosol] + Pi [cytosol] + 7-beta-OH-gliclazide [extracellular]. excretion of 7-beta-OH-gliclazide into bile, no gene assigned. PMID 1794262. Closed in the default model.
- ATP [cytosol] + H2O [cytosol] + 7-beta-OH-gliclazide-glucuronide [cytosol] → ADP [cytosol] + H+ [cytosol] + Pi [cytosol] + 7-beta-OH-gliclazide-glucuronide [extracellular]. excretion of 7-beta-OH-gliclazide-glucuronide into bile, no gene assigned. PMID 1794262. Closed in the default model.
- UDP-glucuronate + 7-beta-OH-gliclazide → H+ + UDP + 7-beta-OH-gliclazide-glucuronide in the endoplasmic reticulum. glucuronidation of 7-beta-OH-gliclazide-glucuronide in hepatocytes, no gene assigned. PMID 3984386. Closed in the default model.
- 7-beta-OH-gliclazide-glucuronide [endoplasmic reticulum] → 7-beta-OH-gliclazide-glucuronide [cytosol]. 7BHGLZGLCitr, no gene assigned. Closed in the default model.
- 7-beta-OH-gliclazide-glucuronide [cytosol] → 7-beta-OH-gliclazide-glucuronide [extracellular]. excretion of 7-beta-OH-gliclazide-glucuronide into hepatic vein, no gene assigned. PMID 8825191. Closed in the default model.
- H+ + NADPH + O2 + Gliclazide → H2O + NADP+ + 7-beta-OH-gliclazide in the endoplasmic reticulum. oxidation of gliclazide to 7-beta-OH-gliclazide in hepatocytes (EC 1.14.13.-, 1.14.14.1), encoded by CYP2C9 or CYP2C8 or CYP2C19. PMID 18204476, 1794262, 17517049, 8825191, 3984386. Closed in the default model.
- 7-beta-OH-gliclazide [endoplasmic reticulum] → 7-beta-OH-gliclazide [cytosol]. 7BHGLZitr, no gene assigned. Closed in the default model.
- 7-beta-OH-gliclazide [cytosol] → 7-beta-OH-gliclazide [extracellular]. excretion of 7-beta-OH-gliclazide into hepatic vein, no gene assigned. PMID 8825191. Closed in the default model.
- ATP [cytosol] + H2O [cytosol] + acetaminophen/paracetamol [cytosol] → ADP [cytosol] + H+ [cytosol] + Pi [cytosol] + acetaminophen/paracetamol [extracellular]. efflux of acetaminophen by P-gp from the enterocytes into lumen (EC 3.6.3.44), encoded by ABCB1. PMID 16930294, 20955690. Closed in the default model.
- acetaminophen/paracetamol [extracellular] → acetaminophen/paracetamol [cytosol]. uptake of acetaminophen by enterocytes, no gene assigned. PMID 8165189, 34689. Closed in the default model.
- acetaminophen/paracetamol [cytosol] → acetaminophen/paracetamol [endoplasmic reticulum]. ACMPitr, no gene assigned. Closed in the default model.
- UDP-glucuronate + acetaminophen/paracetamol → H+ + UDP + Acetaminophen glucuronide in the endoplasmic reticulum. glucuronidation of acetaminophen in hepatocytes (EC 2.4.1.17), encoded by UGT1A6 or UGT1A9 or UGT1A1. PMID 11714888, 11215692. Closed in the default model.
- Acetaminophen glucuronide [endoplasmic reticulum] → Acetaminophen glucuronide [cytosol]. ACMPGLUitr, no gene assigned. Closed in the default model.
- ATP [cytosol] + H2O [cytosol] + Acetaminophen glucuronide [cytosol] → ADP [cytosol] + H+ [cytosol] + Pi [cytosol] + Acetaminophen glucuronide [extracellular]. efflux of acetaminophen-glucuronide-conjugate from enterocytes into portal blood, encoded by ABCC3.
- ATP [cytosol] + H2O [cytosol] + Acetaminophen glucuronide [extracellular] → ADP [cytosol] + H+ [cytosol] + Pi [cytosol] + Acetaminophen glucuronide [cytosol]. uptake of acetaminophen-glucuronide-conjugate by the hepatocytes, encoded by ABCC3.
- H+ + NADPH + O2 + acetaminophen/paracetamol → 2 H2O + NADP+ + NAPQI in the endoplasmic reticulum. NAPQIhr, no gene assigned. Closed in the default model.
- 5 H+ + 6 NADPH + O2 + SAM + NAPQI + PAPS → 5 H2O + 6 NADP+ + SAH + thiomethyl-conjugate-acetaminophen + PAP in the endoplasmic reticulum. TMACMPhr, no gene assigned. Closed in the default model.
- PAP [endoplasmic reticulum] → PAP [cytosol]. PAPitr, no gene assigned. Closed in the default model.
- UDP-glucuronate + thiomethyl-conjugate-acetaminophen → H+ + UDP + glucuronide-thiomethyl-acetaminophen conjugate in the endoplasmic reticulum. glucuronidation of thiomethyl-acetaminophen conjugate in hepatocytes, no gene assigned. PMID 1026559. Closed in the default model.
- H+ + NADPH + O2 + thiomethyl-conjugate-acetaminophen → H2O + NADP+ + thiomethyl-sulphoxide-conjugate-acetaminophen in the endoplasmic reticulum. formation of thiomethyl-sulphoxide-conjugate of acetaminophen in hepatocytes, no gene assigned. PMID 11215692. Closed in the default model.
- UDP-glucuronate + thiomethyl-sulphoxide-conjugate-acetaminophen → H+ + UDP + thiomethyl-sulphoxide-acetaminophen-glucuronide in the endoplasmic reticulum. glucuronidation of thiomethyl-sulphoxide-conjugate of acetaminophen in hepatocytes, no gene assigned. PMID 1026559. Closed in the default model.
- thiomethyl-sulphoxide-conjugate-acetaminophen [endoplasmic reticulum] → thiomethyl-sulphoxide-conjugate-acetaminophen [cytosol]. THSACMPitr, no gene assigned. Closed in the default model.
- thiomethyl-conjugate-acetaminophen [endoplasmic reticulum] → thiomethyl-conjugate-acetaminophen [cytosol]. TMACMPitr, no gene assigned. Closed in the default model.
- ATP [cytosol] + H2O [cytosol] + acetaminophen/paracetamol [extracellular] → ADP [cytosol] + H+ [cytosol] + Pi [cytosol] + acetaminophen/paracetamol [cytosol]. uptake of acetaminophen by the hepatocytes, encoded by ABCC3.
- acetaminophen-glutathione-conjugate [extracellular] → acetaminophen-glutathione-conjugate [cytosol]. uptake of acetaminophen-glutathione-conjugate into the enterocytes, no gene assigned. PMID 533560. Closed in the default model.
- ATP [cytosol] + H2O [cytosol] + acetaminophen-glutathione-conjugate [cytosol] → ADP [cytosol] + H+ [cytosol] + Pi [cytosol] + acetaminophen-glutathione-conjugate [extracellular]. efflux of acetaminophen-glutathione-conjugate from enterocytes into portal blood, encoded by ABCC3.
- ATP [cytosol] + H2O [cytosol] + acetaminophen-glutathione-conjugate [extracellular] → ADP [cytosol] + H+ [cytosol] + Pi [cytosol] + acetaminophen-glutathione-conjugate [cytosol]. uptake of acetaminophen-glutathione-conjugate by the hepatocytes, encoded by ABCC3.
- acetaminophen-glutathione-conjugate [cytosol] → acetaminophen-glutathione-conjugate [endoplasmic reticulum]. ACMPGLUTitr, no gene assigned. Closed in the default model.
- acetaminophen-glutathione-conjugate → glutamate + cysteine-conjugate-acetaminophen + glycine in the endoplasmic reticulum. ACMPGLUTTRsc, no gene assigned. Closed in the default model.
- glycine [endoplasmic reticulum] → glycine [cytosol]. GLYitr, no gene assigned. Closed in the default model.
- cysteine-conjugate-acetaminophen [endoplasmic reticulum] → cysteine-conjugate-acetaminophen [cytosol]. CYSACMPitr, no gene assigned. Closed in the default model.
- acetyl-CoA + cysteine-conjugate-acetaminophen → CoA + H+ + acetaminophen-mercapturate-conjugate/N-acetyl-cysteine-acetaminophen in the cytosol. acetylation of cysteine-conjugate-acetaminophen in hepatocytes, no gene assigned. PMID 11215692. Closed in the default model.
- ATP [cytosol] + H2O [cytosol] + acetaminophen-mercapturate-conjugate/N-acetyl-cysteine-acetaminophen [cytosol] → ADP [cytosol] + H+ [cytosol] + Pi [cytosol] + acetaminophen-mercapturate-conjugate/N-acetyl-cysteine-acetaminophen [extracellular]. efflux of acetaminophen-mercapturate-conjugate from enterocytes into portal blood, encoded by ABCC3.
- ATP [cytosol] + H2O [cytosol] + acetaminophen-mercapturate-conjugate/N-acetyl-cysteine-acetaminophen [extracellular] → ADP [cytosol] + H+ [cytosol] + Pi [cytosol] + acetaminophen-mercapturate-conjugate/N-acetyl-cysteine-acetaminophen [cytosol]. uptake of acetaminophen-mercapturate-conjugate by the hepatocytes, encoded by ABCC3.
- ATP [cytosol] + H2O [cytosol] + cysteine-conjugate-acetaminophen [cytosol] → ADP [cytosol] + H+ [cytosol] + Pi [cytosol] + cysteine-conjugate-acetaminophen [extracellular]. efflux of cysteine-conjugate-acetaminophen into hepatic vein, no gene assigned. PMID 1026559, 11215692. Closed in the default model.
- H+ + NADPH + O2 + AM1 (cyclosporine) → H2O + NADP+ + AM19 (cyclosporine) in the endoplasmic reticulum. alternative pathway for formation of AM19 from AM1 in hepatocytes (EC 1.14.13.-, 1.14.14.1), encoded by CYP3A5 or CYP3A4. PMID 8595701. Closed in the default model.
- AM19 (cyclosporine) [endoplasmic reticulum] → AM19 (cyclosporine) [cytosol]. AM19CSitr, no gene assigned. Closed in the default model.
- ATP [cytosol] + H2O [cytosol] + AM19 (cyclosporine) [cytosol] → ADP [cytosol] + H+ [cytosol] + Pi [cytosol] + AM19 (cyclosporine) [extracellular]. efflux of AM19-cyclosporine into bile, no gene assigned. PMID 8361996, 8595701, 3276417, 1788988. Closed in the default model.
- AM19 (cyclosporine) [cytosol] → AM19 (cyclosporine) [extracellular]. efflux of AM19-cyclosporine into hepatic vein, no gene assigned. PMID 8361996, 8595701, 3276417, 1788988. Closed in the default model.
- H+ + NADPH + O2 + AM9 (cyclosporine) → H2O + NADP+ + AM19 (cyclosporine) in the endoplasmic reticulum. oxidation of AM9 to AM19 (cyclosporine) in hepatocytes, no gene assigned. PMID 8361996, 2568911, 10503812. Closed in the default model.
- H+ + SAH + AM1A (cyclosporine) → SAM + AM1A4N (cyclosporine) in the cytosol. demethylation of AM1A to AM1A4N in hepatocytes, no gene assigned. PMID 8361996, 2568911, 10503812. Closed in the default model.
- ATP [cytosol] + H2O [cytosol] + AM1A4N (cyclosporine) [cytosol] → ADP [cytosol] + H+ [cytosol] + Pi [cytosol] + AM1A4N (cyclosporine) [extracellular]. efflux of AM1A4N-cyclosporine into bile, no gene assigned. PMID 1788988, 8361996, 8595701, 3276417. Closed in the default model.
- O2 + AM1c (cyclosporine) → H+ + H2O + AM1Ac (cyclosporine) in the endoplasmic reticulum. oxidation of AM1c to AM1Ac in hepatocytes (alternative mechanism), no gene assigned. PMID 8595701, 8361996. Closed in the default model.
- NADPH + O2 + AM1AL (cyclosporine) → H2O + NADP+ + AM1A (cyclosporine) in the endoplasmic reticulum. formation of AM1A-cyclosporine in hepatocytes, no gene assigned. PMID 8361996, 2568911, 10503812. Closed in the default model.
- AM1A (cyclosporine) [endoplasmic reticulum] → AM1A (cyclosporine) [cytosol]. AM1ACSitr, no gene assigned. Closed in the default model.
- ATP [cytosol] + H2O [cytosol] + AM1A (cyclosporine) [cytosol] → ADP [cytosol] + H+ [cytosol] + Pi [cytosol] + AM1A (cyclosporine) [extracellular]. efflux of AM1A-cyclosporine into bile, no gene assigned. PMID 8361996, 8595701, 3276417, 1788988. Closed in the default model.
- AM1A (cyclosporine) [cytosol] → AM1A (cyclosporine) [extracellular]. efflux of AM1A (cyclosporine) into portal blood, no gene assigned. PMID 8849485, 1389941, 8361996, 8595701. Closed in the default model.
- NADP+ + AM1 (cyclosporine) → H+ + NADPH + AM1AL (cyclosporine) in the cytosol. formation of AM1AL-cyclosporine in hepatocytes, no gene assigned. PMID 8361996, 2568911, 10503812. Closed in the default model.
- ATP [cytosol] + H2O [cytosol] + AM1AL (cyclosporine) [cytosol] → ADP [cytosol] + H+ [cytosol] + Pi [cytosol] + AM1AL (cyclosporine) [extracellular]. efflux of AM1AL-cyclosporine into bile, no gene assigned. PMID 1788988, 8361996, 8595701, 3276417. Closed in the default model.
- AM1AL (cyclosporine) [cytosol] → AM1AL (cyclosporine) [extracellular]. efflux of AM1AL (cyclosporine) into portal blood, no gene assigned. PMID 8849485, 1389941, 8361996, 8595701. Closed in the default model.
- AM1AL (cyclosporine) [cytosol] → AM1AL (cyclosporine) [endoplasmic reticulum]. AM1ALCSitr, no gene assigned. Closed in the default model.
- H+ + SAH + AM1c9 (cyclosporine) → SAM + AM1c4N9 (cyclosporine) in the cytosol. demethylation of AM1c9 to AM1c4N9 in hepatocytes (alternative mechanism), no gene assigned. PMID 8595701, 8361996. Closed in the default model.
- ATP [cytosol] + H2O [cytosol] + AM1c4N9 (cyclosporine) [cytosol] → ADP [cytosol] + H+ [cytosol] + Pi [cytosol] + AM1c4N9 (cyclosporine) [extracellular]. efflux of AM1c4N9-cyclosporine into bile, no gene assigned. PMID 1788988, 8361996, 8595701, 3276417. Closed in the default model.
- H+ + NADPH + O2 + AM1c (cyclosporine) → H2O + NADP+ + AM1c9 (cyclosporine) in the endoplasmic reticulum. oxidation of AM1c to AM1c9 in hepatocytes (alternative mechanism), no gene assigned. PMID 8595701, 8361996. Closed in the default model.
- AM1c9 (cyclosporine) [endoplasmic reticulum] → AM1c9 (cyclosporine) [cytosol]. AM1C9CSitr, no gene assigned. Closed in the default model.
- ATP [cytosol] + H2O [cytosol] + AM1c9 (cyclosporine) [cytosol] → ADP [cytosol] + H+ [cytosol] + Pi [cytosol] + AM1c9 (cyclosporine) [extracellular]. efflux of AM1c9-cyclosporine into bile, no gene assigned. PMID 8361996, 8595701, 3276417, 1788988. Closed in the default model.
- AM1c9 (cyclosporine) [cytosol] → AM1c9 (cyclosporine) [extracellular]. efflux of AM1c9-cyclosporine into hepatic vein, no gene assigned. PMID 8361996, 8595701, 3276417, 1788988. Closed in the default model.
- H+ + NADPH + O2 + cyclosporine → H2O + NADP+ + AM1c (cyclosporine) in the endoplasmic reticulum. oxidation of cyclosporine to AM1c in hepatocytes, no gene assigned. PMID 8361996, 2568911, 10503812. Closed in the default model.
- UDP-glucuronate + AM1c (cyclosporine) → H+ + UDP + AM1c-glucuronide (cyclosporine) in the endoplasmic reticulum. glucuronidation of AM1c in hepatocytes, no gene assigned. PMID 8361996. Closed in the default model.
- AM1c (cyclosporine) [endoplasmic reticulum] → AM1c (cyclosporine) [cytosol]. AM1CCSitr, no gene assigned. Closed in the default model.
- ATP [cytosol] + H2O [cytosol] + AM1c (cyclosporine) [cytosol] → ADP [cytosol] + H+ [cytosol] + Pi [cytosol] + AM1c (cyclosporine) [extracellular]. efflux of AM1c-cyclosporine into bile, no gene assigned. PMID 8361996, 8595701, 3276417, 1788988. Closed in the default model.
- AM1c (cyclosporine) [cytosol] → AM1c (cyclosporine) [extracellular]. efflux of AM1c-cyclosporine into hepatic vein, no gene assigned. PMID 8361996, 8595701, 3276417, 1788988. Closed in the default model.
- H+ + NADPH + O2 + cyclosporine → H2O + NADP+ + AM1 (cyclosporine) in the endoplasmic reticulum. oxidation of cyclosporine to AM1 in hepatocytes (EC 1.14.13.-, 1.14.14.1), encoded by CYP3A5 or CYP3A4. PMID 8361996, 2568911, 10503812. Closed in the default model.
- AM1 (cyclosporine) [endoplasmic reticulum] → AM1 (cyclosporine) [cytosol]. AM1CSAitr, no gene assigned. Closed in the default model.
- AM1 (cyclosporine) [cytosol] → AM1 (cyclosporine) [extracellular]. efflux of AM1 (cyclosporine) into portal blood, no gene assigned. PMID 8849485, 1389941, 8361996, 8595701. Closed in the default model.
- ATP [cytosol] + H2O [cytosol] + AM1 (cyclosporine) [cytosol] → ADP [cytosol] + H+ [cytosol] + Pi [cytosol] + AM1 (cyclosporine) [extracellular]. efflux of AM1-cyclosporine into bile, no gene assigned. PMID 8361996, 8595701, 3276417, 1788988. Closed in the default model.
- H+ + SAH + AM9 (cyclosporine) → SAM + AM4N9 (cyclosporine) in the cytosol. demethylation of AM9 to AM4N9 in hepatocytes, no gene assigned. PMID 8361996, 2568911, 10503812. Closed in the default model.
- AM4N9 (cyclosporine) [cytosol] → AM4N9 (cyclosporine) [extracellular]. efflux of AM4N9-cyclosporine into hepatic vein, no gene assigned. PMID 8361996, 8595701, 3276417, 1788988. Closed in the default model.
- ATP [cytosol] + H2O [cytosol] + AM4N9 (cyclosporine) [cytosol] → ADP [cytosol] + H+ [cytosol] + Pi [cytosol] + AM4N9 (cyclosporine) [extracellular]. efflux of AM4N9-cyclosporine into bile, no gene assigned. PMID 8361996, 8595701, 3276417, 1788988. Closed in the default model.
- H+ + NADPH + O2 + AM4N (cyclosporine) → H2O + NADP+ + AM4N9 (cyclosporine) in the endoplasmic reticulum. oxidation of AM4N to AM4N9 in hepatocytes, no gene assigned. PMID 8361996, 2568911, 10503812. Closed in the default model.
- AM4N9 (cyclosporine) [endoplasmic reticulum] → AM4N9 (cyclosporine) [cytosol]. AM4N9CSitr, no gene assigned. Closed in the default model.
- H+ + SAH + cyclosporine → SAM + AM4N (cyclosporine) in the cytosol. demethylation of cyclosporine to AM4N in hepatocytes, no gene assigned. PMID 8361996, 2568911, 10503812. Closed in the default model.
- ATP [cytosol] + H2O [cytosol] + AM4N (cyclosporine) [cytosol] → ADP [cytosol] + H+ [cytosol] + Pi [cytosol] + AM4N (cyclosporine) [extracellular]. efflux of AM4N-cyclosporine into bile, no gene assigned. PMID 8361996, 8595701, 3276417, 1788988. Closed in the default model.
- AM4N (cyclosporine) [cytosol] → AM4N (cyclosporine) [extracellular]. efflux of AM4N (cyclosporine) into portal blood, no gene assigned. PMID 8849485, 1389941, 8361996, 8595701. Closed in the default model.
- AM4N (cyclosporine) [cytosol] → AM4N (cyclosporine) [endoplasmic reticulum]. AM4NCSitr, no gene assigned. Closed in the default model.
- H+ + NADPH + O2 + cyclosporine → H2O + NADP+ + AM9 (cyclosporine) in the endoplasmic reticulum. oxidation of cyclosporine to AM9 in hepatocytes (EC 1.14.13.-, 1.14.14.1), encoded by CYP3A5 or CYP3A4. PMID 8361996, 2568911, 10503812. Closed in the default model.
- AM9 (cyclosporine) [endoplasmic reticulum] → AM9 (cyclosporine) [cytosol]. AM9CSAitr, no gene assigned. Closed in the default model.
- ATP [cytosol] + H2O [cytosol] + AM9 (cyclosporine) [cytosol] → ADP [cytosol] + H+ [cytosol] + Pi [cytosol] + AM9 (cyclosporine) [extracellular]. efflux of AM9-cyclosporine into bile, no gene assigned. PMID 8361996, 8595701, 3276417, 1788988. Closed in the default model.
- AM9 (cyclosporine) [cytosol] → AM9 (cyclosporine) [extracellular]. efflux of AM9 (cyclosporine) into portal blood, no gene assigned. PMID 8849485, 1389941, 8361996, 8595701. Closed in the default model.
- H+ [extracellular] + atorvastatin-acid [extracellular] → H+ [cytosol] + atorvastatin-acid [cytosol]. uptake of atorvastatin by enterocytes by MCT1, encoded by SLC16A1. PMID 10751037, 14695265, 9639576. Closed in the default model.
- ATP [cytosol] + H2O [cytosol] + atorvastatin-acid [cytosol] → ADP [cytosol] + H+ [cytosol] + Pi [cytosol] + atorvastatin-acid [extracellular]. efflux of atorvastatin acid by P-gp from the enterocytes into lumen (EC 3.6.3.44), encoded by ABCB1. PMID 10751037, 15616150. Closed in the default model.
- HCO3- [cytosol] + atorvastatin-acid [extracellular] → HCO3- [extracellular] + atorvastatin-acid [cytosol]. uptake of atorvastatin by enterocytes, encoded by SLCO2B1. Closed in the default model.
- ATP + atorvastatin-acid → AMP + PPi + atorvastatin-lactone in the cytosol. lactonization of atorvastatin in hepatocytes, no gene assigned. PMID 11038166, 14531725, 11950779. Closed in the default model.
- H2O + atorvastatin-lactone → H+ + atorvastatin-acid in the cytosol. conversion of lactone to acid form of atorvastatin in hepatocytes (EC 3.1.1.2), encoded by PON3. PMID 11038166, 14531725, 11950779. Closed in the default model.
- atorvastatin-acid [cytosol] → atorvastatin-acid [endoplasmic reticulum]. ATVACIDitr, no gene assigned. Closed in the default model.
- UDP-glucuronate + atorvastatin-acid → UDP + atorvastatin-acyl-glucuronide / G2 in the endoplasmic reticulum. glucuronidation of atorvastatin to atorvastatin acyl glucuronide (G2) in hepatocytes (EC 2.4.1.17), encoded by UGT2B7 or UGT1A1 or UGT1A8 or UGT1A3 or UGT1A4. PMID 17470524. Closed in the default model.
- atorvastatin-acyl-glucuronide / G2 → glucuronate + atorvastatin-lactone in the endoplasmic reticulum. spontaneous conversion of glucuronide (G2) to lactone form of atorvastatin, no gene assigned. PMID 17470524. Closed in the default model.
- UDP-glucuronate + atorvastatin-lactone → H+ + UDP + atorvastatin-lactone-ether-glucuronide / G3 in the endoplasmic reticulum. glucuronidation of atorvastatin lactone to atorvastain lactone ether glucuronide (G3) in hepatocytes (EC 2.4.1.17), encoded by UGT2B7 or UGT1A1 or UGT1A8 or UGT1A3 or UGT1A4. PMID 17470524. Closed in the default model.
- H2O + atorvastatin-lactone-ether-glucuronide / G3 → glucuronate + atorvastatin-lactone in the endoplasmic reticulum. spontaneous conversion of atorvastain lactone ether glucuronide (G3) to atorvastatin-lactone in hepatocytes, no gene assigned. PMID 17470524. Closed in the default model.
- 2 UDP-glucuronate + atorvastatin-acid → 2 H+ + 2 UDP + atorvastatin-ether-glucuronide -G1 in the endoplasmic reticulum. glucuronidation of atorvastatin to atorvastatin ether glucuronide (G1) in hepatocytes (EC 2.4.1.17), encoded by UGT1A9 or UGT1A3 or UGT1A4. PMID 17470524. Closed in the default model.
- 2 H2O + atorvastatin-ether-glucuronide -G1 → 2 glucuronate + atorvastatin-acid in the endoplasmic reticulum. spontaneous conversion of atorvastatin ether glucuronide (G1) to atorvastatin-acid, no gene assigned. PMID 17470524. Closed in the default model.
- ATP [cytosol] + H2O [cytosol] + atorvastatin-lactone [cytosol] → ADP [cytosol] + H+ [cytosol] + Pi [cytosol] + atorvastatin-lactone [extracellular]. efflux of atorvastatin lactone by P-gp from the enterocytes into lumen (EC 3.6.3.44), encoded by ABCB1. PMID 15616150. Closed in the default model.
- HCO3- [cytosol] + atorvastatin-lactone [extracellular] → HCO3- [extracellular] + atorvastatin-lactone [cytosol]. uptake of atorvastatin-lactone into hepatocytes, encoded by SLCO1B1 or SLCO2B1. Closed in the default model.
- atorvastatin-lactone [cytosol] → atorvastatin-lactone [endoplasmic reticulum]. ATVLACitr, no gene assigned. Closed in the default model.
- atorvastatin-lactone [extracellular] → atorvastatin-lactone [cytosol]. passive diffusion of atorvastatin lactone into hepatocytes, no gene assigned. PMID 21710988, 14531725. Closed in the default model.
- atorvastatin-acid [extracellular] → atorvastatin-acid [cytosol]. passive diffusion of atorvastatin into enterocytes, no gene assigned. PMID 21710988, 14531725. Closed in the default model.
- ATP [cytosol] + H2O [cytosol] + carboxy-gliclazide [cytosol] → ADP [cytosol] + H+ [cytosol] + Pi [cytosol] + carboxy-gliclazide [extracellular]. excretion of carboxy-gliclazide into bile, no gene assigned. PMID 1794262. Closed in the default model.
- O2 + Methyl-hydroxy-gliclazide → H+ + H2O + carboxy-gliclazide in the endoplasmic reticulum. oxidation of methyl-hydroxy-gliclazide to carboxy-gliclazide in hepatocytes, no gene assigned. PMID 18204476, 1794262, 17517049, 8825191, 3984386. Closed in the default model.
- carboxy-gliclazide [endoplasmic reticulum] → carboxy-gliclazide [cytosol]. CRGLZitr, no gene assigned. Closed in the default model.
- carboxy-gliclazide [cytosol] → carboxy-gliclazide [extracellular]. excretion of carboxy-gliclazide into hepatic vein, no gene assigned. PMID 8825191. Closed in the default model.
- H+ + NADPH + O2 + cerivastatin-M1 → H2O + NADP+ + cerivastatin-M24 in the endoplasmic reticulum. hydroxylation of cerivastatin-M1 to M24 in hepatocytes (EC 1.14.14.1, 1.14.13.-), encoded by CYP2C8 or CYP3A4. PMID 10976657, 12433802, 9172950, 10976657, 20739906, 9804052, 11129127. Closed in the default model.
- cerivastatin-M24 [endoplasmic reticulum] → cerivastatin-M24 [cytosol]. CRVSM24itr, no gene assigned. Closed in the default model.

Subsystem: Drug metabolism